Valine Biosynthesis (SMP0394554, PW404772)

Organism: Roseomonas mucosa ATCC BAA-692
Category: Metabolite Pathway / Metabolic
Propagated by homology from SMP0000832

Description
The pathway of valine biosynthesis starts with pyruvic acid interacting with a hydrogen ion through a acetolactate synthase / acetohydroxybutanoate synthase or a acetohydroxybutanoate synthase / acetolactate synthase resulting in the release of carbon dioxide and (S)-2-acetolactate. The latter compound then interacts with a hydrogen ion through an NADPH driven acetohydroxy acid isomeroreductase resulting in the release of a NADP and an (R) 2,3-dihydroxy-3-methylvalerate. The latter compound is then dehydrated by a dihydroxy acid dehydratase resulting in the release of water and isovaleric acid. Isovaleric acid interacts with an L-glutamic acid through a Valine Transaminase resulting in a oxoglutaric acid and an L-valine. L-valine is then transported into the periplasmic space through a L-valine efflux transporter.